One subsystem of AGORA2 Pseudomonas aeruginosa UCBPP PA14, a genome-scale metabolic model of Pseudomonas aeruginosa UCBPP PA14, version 2.01: 3 reactions and 11 genes.
Reactions are grouped by the subsystem they have in other AGORA2 strains.

1. 3-Hydroxy-OPC4-CoA :NAD+ Oxidoreductase
   3-Hydroxy-OPC4-CoA + NAD+ <-> 3-Oxo-OPC4-CoA + H+ + NADH  (cytoplasm)
   Genes: PA14_RS17075 or WP_003116998.1 or PA14_RS27945 or PA14_RS28965 or PA14_RS17655 or PA14_RS10170 or PA14_RS12905 or WP_003140132.1 or WP_003140029.1 or WP_003138050.1 or WP_003141913.1

2. 3-Hydroxy-OPC6-CoA:NAD+ Oxidoreductase
   3-Hydroxy-OPC6-CoA + NAD+ <-> 3-Oxo-OPC6-CoA + H+ + NADH  (cytoplasm)
   Genes: WP_003138050.1 or WP_003141913.1 or WP_003140029.1 or WP_003140132.1 or PA14_RS12905 or PA14_RS17655 or PA14_RS10170 or PA14_RS28965 or PA14_RS27945 or WP_003116998.1 or PA14_RS17075

3. 3-Hydroxy-OPC8-CoA:NAD+ Oxidoreductase
   3-Hydroxy-OPC8-CoA + NAD+ <-> 3-Oxo-OPC8-CoA + H+ + NADH  (cytoplasm)
   Genes: WP_003140132.1 or PA14_RS12905 or PA14_RS17655 or PA14_RS10170 or PA14_RS28965 or PA14_RS27945 or WP_003116998.1 or PA14_RS17075 or WP_003141913.1 or WP_003138050.1 or WP_003140029.1

Genes: PA14_RS17075, WP_003116998.1, PA14_RS27945, PA14_RS28965, PA14_RS17655, PA14_RS10170, PA14_RS12905, WP_003140132.1, WP_003140029.1, WP_003138050.1, WP_003141913.1

Subsystem: Fatty acid biosynthesis